Anthocyanin biosynthesis in Lacticaseibacillus casei
Subsystem of Lactobacillus casei strain DPC6800 (Tjmoutinho/Lactobacillus), a genome-scale metabolic model of Lacticaseibacillus casei. It holds 6 reactions and 1 gene.
The model file names no subsystems; reactions are grouped by the subsystem or pathway that their identifiers have in BiGG, VMH, KEGG or MetaCyc, so a group may be only a fragment of its pathway.

1. hydroxycinnamoyl-CoA:anthocyanidin 3,5-diglucoside 5-O-glucoside-6'''-O-hydroxycinnamoyltransferase, EC 2.3.1.153
   4-Coumaroyl-CoA + Pelargonin ⇌ CoA + Pelargonidin 3-O-beta-D-glucoside 5-O-(6-coumaroyl-beta-D-glucoside)  (cytosol)
   Genes: 1582__SBML_DOT/SBML_DOT__peg_._2183

2. hydroxycinnamoyl-CoA:anthocyanidin 3,5-diglucoside 5-O-glucoside-6'''-O-hydroxycinnamoyltransferase, EC 2.3.1.153
   Caffeoyl-CoA + Cyanin ⇌ CoA + Cyanidin 3-glucoside 5-caffeoylglucoside  (cytosol)
   Genes: 1582__SBML_DOT/SBML_DOT__peg_._2183

3. hydroxycinnamoyl-CoA:anthocyanidin 3,5-diglucoside 5-O-glucoside-6'''-O-hydroxycinnamoyltransferase, EC 2.3.1.153
   Caffeoyl-CoA + Delphin ⇌ CoA + Delphinidin 3-glucoside 5-caffoyl-glucoside  (cytosol)
   Genes: 1582__SBML_DOT/SBML_DOT__peg_._2183

4. hydroxycinnamoyl-CoA:anthocyanidin 3,5-diglucoside 5-O-glucoside-6'''-O-hydroxycinnamoyltransferase, EC 2.3.1.153
   4-Coumaroyl-CoA + Delphin ⇌ CoA + Delphinidin 3-O-beta-D-glucoside 5-O-(6-coumaroyl-beta-D-glucoside)  (cytosol)
   Genes: 1582__SBML_DOT/SBML_DOT__peg_._2183

5. hydroxycinnamoyl-CoA:anthocyanidin 3,5-diglucoside 5-O-glucoside-6'''-O-hydroxycinnamoyltransferase, EC 2.3.1.153
   Caffeoyl-CoA + Pelargonin ⇌ CoA + Pelargonidin 3-glucoside 5-caffeoylglucoside  (cytosol)
   Genes: 1582__SBML_DOT/SBML_DOT__peg_._2183

6. hydroxycinnamoyl-CoA:anthocyanidin 3,5-diglucoside 5-O-glucoside-6'''-O-hydroxycinnamoyltransferase, EC 2.3.1.153
   4-Coumaroyl-CoA + Cyanin ⇌ CoA + Cyanidin 3-O-beta-D-glucoside 5-O-(6-coumaroyl-beta-D-glucoside)  (cytosol)
   Genes: 1582__SBML_DOT/SBML_DOT__peg_._2183